A KEGG organism pathway
Organism: Yoonia rhodophyticola (Prokaryotes > Bacteria > Alphaproteobacteria > Yoonia)
Projected from a reference pathway through KEGG orthologs, so not all of it need apply to this organism.
Only part of this genome's gene assignments is listed here.

Reaction sequence 1:
(1) IMP => Xanthosine 5'-phosphate. IMP + NAD+ + H2O <=> Xanthosine 5'-phosphate + NADH + H+ (R01130, EC 1.1.1.205). Catalysed by IMP dehydrogenase: guaB (AABB31_16060).
(2) Xanthosine 5'-phosphate => GMP. ATP + Xanthosine 5'-phosphate + Ammonia <=> AMP + Diphosphate + GMP (R01230, EC 6.3.5.2). Catalysed by GMP synthase (glutamine-hydrolysing): guaA (AABB31_15815). Alternatively: ATP + Xanthosine 5'-phosphate + L-Glutamine + H2O <=> AMP + Diphosphate + GMP + L-Glutamate (R01231, EC 6.3.5.2). Catalysed by GMP synthase (glutamine-hydrolysing): guaA.
(3) GMP <=> GDP. ATP + GMP <=> ADP + GDP (R00332, EC 2.7.4.8). Catalysed by guanylate kinase: gmk (AABB31_15615).
(4) GDP <=> GTP. ATP + GDP <=> ADP + GTP (R00330, EC 2.7.4.6). Catalysed by nucleoside-diphosphate kinase: ndk (AABB31_14420).

Reaction sequence 2:
(1) UMP <=> UDP. ATP + UMP <=> ADP + UDP (R00158, EC 2.7.4.22). Catalysed by uridylate kinase: pyrH (AABB31_15920).
(2) UDP <=> UTP. ATP + UDP <=> ADP + UTP (R00156, EC 2.7.4.6). Catalysed by nucleoside-diphosphate kinase: ndk.
(3) UTP => CTP. ATP + UTP + Ammonia <=> ADP + Orthophosphate + CTP (R00571, EC 6.3.4.2). Catalysed by CTP synthase: AABB31_18435. Alternatively: ATP + UTP + L-Glutamine + H2O <=> ADP + Orthophosphate + CTP + L-Glutamate (R00573, EC 6.3.4.2). Catalysed by CTP synthase: AABB31_18435.
(4) CTP <=> CDP. ATP + CDP <=> ADP + CTP (R00570, EC 2.7.4.6). Catalysed by nucleoside-diphosphate kinase: ndk.

Reaction sequence 3 (genes listed for only part of it):
(1) IMP => N6-(1,2-Dicarboxyethyl)-AMP. Reaction R01135.
(2) N6-(1,2-Dicarboxyethyl)-AMP => AMP. N6-(1,2-Dicarboxyethyl)-AMP <=> Fumarate + AMP (R01083, EC 4.3.2.2). Catalysed by adenylosuccinate lyase: purB (AABB31_13180).
(3) AMP <=> ADP. Reaction R00127 or R00333.
(4) ADP <=> ATP. ATP + NDP <=> ADP + Nucleoside triphosphate (R00331, EC 2.7.4.6). Catalysed by nucleoside-diphosphate kinase: ndk.

Reaction sequence 4 (genes listed for only part of it):
(1) UDP <=> dUDP. Reaction R02018.
(2) dUDP <=> dUTP. ATP + dUDP <=> ADP + dUTP (R02331, EC 2.7.4.6). Catalysed by nucleoside-diphosphate kinase: ndk.
(3) dUTP => dUMP. dUTP + H2O <=> dUMP + Diphosphate (R02100, EC 3.6.1.23). Catalysed by dUTP diphosphatase: dut (AABB31_20500).
(4) dUMP => dTMP. 5,10-Methylenetetrahydrofolate + dUMP + NADPH + H+ <=> Tetrahydrofolate + dTMP + NADP+ (R06613, EC 2.1.1.148). Catalysed by thymidylate synthase (FAD): thyX (AABB31_18445).
(5) dTMP => dTDP. ATP + dTMP <=> ADP + dTDP (R02094, EC 2.7.4.9). Catalysed by dTMP kinase: tmk (AABB31_12220).
(6) dTDP <=> dTTP. ATP + dTDP <=> ADP + dTTP (R02093, EC 2.7.4.6). Catalysed by nucleoside-diphosphate kinase: ndk.

Reaction sequence 5 (genes listed for only part of it):
(1) AMP => IMP. Reaction R00181.
(2) IMP => Inosine. IMP + H2O <=> Inosine + Orthophosphate (R01126, EC 3.1.3.5). Catalysed by 5'/3'-nucleotidase: surE (AABB31_17235).
(3) From the substrate of step 1: AMP => Adenosine. AMP + H2O <=> Adenosine + Orthophosphate (R00183, EC 3.1.3.5). Catalysed by 5'/3'-nucleotidase: surE.
(4) Adenosine => Inosine. Adenosine + H2O <=> Inosine + Ammonia (R01560, EC 3.5.4.4). Catalysed by purine-nucleoside/S-methyl-5'-thioadenosine phosphorylase / adenosine deaminase: pgeF (AABB31_10585).
(5) Inosine <=> Hypoxanthine. Inosine + Orthophosphate <=> Hypoxanthine + alpha-D-Ribose 1-phosphate (R01863, EC 2.4.2.1). Catalysed by purine-nucleoside phosphorylase: deoD (AABB31_20700); purine-nucleoside/S-methyl-5'-thioadenosine phosphorylase / adenosine deaminase: pgeF.
(6) Hypoxanthine => Xanthine. Hypoxanthine + NAD+ + H2O <=> Xanthine + NADH + H+ (R01768, EC 1.17.1.4). Catalysed by xanthine dehydrogenase large subunit: xdhB (AABB31_21640).
(7) Xanthine => Urate. Xanthine + NAD+ + H2O <=> Urate + NADH + H+ (R02103, EC 1.17.1.4). Catalysed by xanthine dehydrogenase large subunit: xdhB.

Reaction sequence 6 (genes listed for only part of it):
(1) ADP => dADP. Reaction R02017.
(2) dADP <=> dATP. ATP + dADP <=> ADP + dATP (R01137, EC 2.7.4.6). Catalysed by nucleoside-diphosphate kinase: ndk.
(3) New starting compound: GDP => dGDP. Reaction R02019.
(4) dGDP <=> dGTP. ATP + dGDP <=> ADP + dGTP (R01857, EC 2.7.4.6). Catalysed by nucleoside-diphosphate kinase: ndk.
(5) New starting compound: CDP => dCDP. Reaction R02024.
(6) dCDP <=> dCTP. ATP + dCDP <=> ADP + dCTP (R02326, EC 2.7.4.6). Catalysed by nucleoside-diphosphate kinase: ndk.
(7) New starting compound: UDP <=> dUDP. Reaction R02018.
(8) dUDP <=> dUTP. Reaction R02331 (ndk), as in step 2 of reaction sequence 4.

Reaction sequence 7 (genes listed for only part of it):
(1) GMP => Guanosine. GMP + H2O <=> Guanosine + Orthophosphate (R01227, EC 3.1.3.5). Catalysed by 5'/3'-nucleotidase: surE.
(2) Guanosine <=> Guanine. Guanosine + Orthophosphate <=> Guanine + alpha-D-Ribose 1-phosphate (R02147, EC 2.4.2.1). Catalysed by purine-nucleoside phosphorylase: deoD; purine-nucleoside/S-methyl-5'-thioadenosine phosphorylase / adenosine deaminase: pgeF.
(3) Guanine => Xanthine. Reaction R01676.
(4) Xanthine => Urate. Reaction R02103 (xdhB), as in step 7 of reaction sequence 5.

Further reactions:
- Adenine => Hypoxanthine. Adenine + H2O <=> Hypoxanthine + Ammonia (R01244, EC 3.5.4.2). Catalysed by adenine deaminase: ade (AABB31_03950).
- Hypoxanthine => IMP. IMP + Diphosphate <=> Hypoxanthine + 5-Phospho-alpha-D-ribose 1-diphosphate (R01132, EC 2.4.2.8). Catalysed by hypoxanthine phosphoribosyltransferase: hpt (AABB31_15775).
- dGMP => Deoxyguanosine. dGMP + H2O <=> Deoxyguanosine + Orthophosphate (R01968, EC 3.1.3.5). Catalysed by 5'/3'-nucleotidase: surE.
- Deoxyguanosine <=> Guanine. Deoxyguanosine + Orthophosphate <=> Guanine + 2-Deoxy-D-ribose 1-phosphate (R01969, EC 2.4.2.1). Catalysed by purine-nucleoside phosphorylase: deoD.
- Guanine => GMP. GMP + Diphosphate <=> Guanine + 5-Phospho-alpha-D-ribose 1-diphosphate (R01229, EC 2.4.2.22, 2.4.2.8). Catalysed by hypoxanthine phosphoribosyltransferase: hpt; xanthine phosphoribosyltransferase: gpt (AABB31_16335).
- dGMP <=> dGDP. ATP + dGMP <=> ADP + dGDP (R02090, EC 2.7.4.8). Catalysed by guanylate kinase: gmk.
- Uracil => UMP. UMP + Diphosphate <=> Uracil + 5-Phospho-alpha-D-ribose 1-diphosphate (R00966, EC 2.4.2.9). Catalysed by uracil phosphoribosyltransferase: upp (AABB31_10705).
- UMP => Uridine. UMP + H2O <=> Uridine + Orthophosphate (R00963, EC 3.1.3.5). Catalysed by 5'/3'-nucleotidase: surE.
- CMP => Cytidine. CMP + H2O <=> Cytidine + Orthophosphate (R00511, EC 3.1.3.5). Catalysed by 5'/3'-nucleotidase: surE.
- CMP <=> CDP. ATP + CMP <=> ADP + CDP (R00512, EC 2.7.4.25). Catalysed by CMP/dCMP kinase: cmk (AABB31_19380).
- dUMP => dUDP. ATP + dUMP <=> ADP + dUDP (R02098, EC 2.7.4.9). Catalysed by dTMP kinase: tmk.
- dUMP => Deoxyuridine. dUMP + H2O <=> Deoxyuridine + Orthophosphate (R02102, EC 3.1.3.5). Catalysed by 5'/3'-nucleotidase: surE.
- dCMP => Deoxycytidine. dCMP + H2O <=> Deoxycytidine + Orthophosphate (R01664, EC 3.1.3.5). Catalysed by 5'/3'-nucleotidase: surE.
- dCMP <=> dCDP. ATP + dCMP <=> ADP + dCDP (R01665, EC 2.7.4.25). Catalysed by CMP/dCMP kinase: cmk.
- dTMP => Thymidine. dTMP + H2O <=> Thymidine + Orthophosphate (R01569, EC 3.1.3.5). Catalysed by 5'/3'-nucleotidase: surE.
- Thymidine <=> Thymine. Thymidine + Orthophosphate <=> Thymine + 2-Deoxy-D-ribose 1-phosphate (R01570, EC 2.4.2.4). Catalysed by thymidine phosphorylase: AABB31_10690.
- dTTP => dTMP. dTTP + H2O <=> dTMP + Diphosphate (R11323, EC 3.6.1.9). Catalysed by nucleoside triphosphate diphosphatase: mazG (AABB31_14305).
- Adenosine <=> Adenine. Adenosine + Orthophosphate <=> Adenine + alpha-D-Ribose 1-phosphate (R01561, EC 2.4.2.1). Catalysed by purine-nucleoside phosphorylase: deoD; purine-nucleoside/S-methyl-5'-thioadenosine phosphorylase / adenosine deaminase: pgeF.
- Xanthine => Xanthosine 5'-phosphate. Xanthosine 5'-phosphate + Diphosphate <=> Xanthine + 5-Phospho-alpha-D-ribose 1-diphosphate (R02142, EC 2.4.2.22, 2.4.2.8). Catalysed by hypoxanthine phosphoribosyltransferase: hpt; xanthine phosphoribosyltransferase: gpt.
- Xanthosine 5'-phosphate => Xanthosine. Xanthosine 5'-phosphate + H2O <=> Xanthosine + Orthophosphate (R02719, EC 3.1.3.5). Catalysed by 5'/3'-nucleotidase: surE.
- Xanthosine <=> Xanthine. Xanthosine + Orthophosphate <=> Xanthine + alpha-D-Ribose 1-phosphate (R02297, EC 2.4.2.1). Catalysed by purine-nucleoside phosphorylase: deoD.
- ATP => AMP. ATP + H2O <=> AMP + Diphosphate (R00087, EC 3.6.1.9). Catalysed by nucleoside triphosphate diphosphatase: mazG.
- GTP => GMP. GTP + H2O <=> GMP + Diphosphate (R00426, EC 3.6.1.9). Catalysed by nucleoside triphosphate diphosphatase: mazG.
- UTP => UMP. UTP + H2O <=> UMP + Diphosphate (R00662, EC 3.6.1.9). Catalysed by nucleoside triphosphate diphosphatase: mazG.
- CTP => CMP. CTP + H2O <=> CMP + Diphosphate (R00515, EC 3.6.1.9). Catalysed by nucleoside triphosphate diphosphatase: mazG.
- XTP => Xanthosine 5'-phosphate. XTP + H2O <=> Xanthosine 5'-phosphate + Diphosphate (R02720, EC 3.6.1.66). Catalysed by XTP/dITP diphosphohydrolase: rdgB (AABB31_04455).
- dIDP <=> dITP. ATP + dIDP <=> ADP + dITP (R03530, EC 2.7.4.6). Catalysed by nucleoside-diphosphate kinase: ndk.
- dITP => 2'-Deoxyinosine 5'-phosphate. dITP + H2O <=> 2'-Deoxyinosine 5'-phosphate + Diphosphate (R03531, EC 3.6.1.66). Catalysed by XTP/dITP diphosphohydrolase: rdgB.
- 2'-Deoxyinosine 5'-phosphate => Deoxyinosine. 2'-Deoxyinosine 5'-phosphate + H2O <=> Deoxyinosine + Orthophosphate (R12958, EC 3.1.3.5). Catalysed by 5'/3'-nucleotidase: surE.
- Deoxyinosine <=> Hypoxanthine. Deoxyinosine + Orthophosphate <=> Hypoxanthine + 2-Deoxy-D-ribose 1-phosphate (R02748, EC 2.4.2.1). Catalysed by purine-nucleoside phosphorylase: deoD.
- IDP <=> ITP. ATP + IDP <=> ADP + ITP (R00722, EC 2.7.4.6). Catalysed by nucleoside-diphosphate kinase: ndk.
- dAMP => Deoxyadenosine. dAMP + H2O <=> Deoxyadenosine + Orthophosphate (R02088, EC 3.1.3.5). Catalysed by 5'/3'-nucleotidase: surE.
- Deoxyadenosine <=> Adenine. Deoxyadenosine + Orthophosphate <=> Adenine + 2-Deoxy-D-ribose 1-phosphate (R02557, EC 2.4.2.1). Catalysed by purine-nucleoside phosphorylase: deoD.

Name of this pathway: Nucleotide metabolism - Yoonia rhodophyticola
KEGG pathway yrh01232
Class: Pathway map

Modules complete in this genome:
- Adenine ribonucleotide biosynthesis, IMP => ADP,ATP (M00049)
- Guanine ribonucleotide biosynthesis, IMP => GDP,GTP (M00050)
- Pyrimidine ribonucleotide biosynthesis, UMP => UDP/UTP,CDP/CTP (M00052)
